# Valine, leucine and isoleucine biosynthesis - Clostridium perfringens SM101
KEGG pathway cpr00290
Organism: Clostridium perfringens SM101 (Prokaryotes > Bacteria > Clostridia > Clostridium)
Projected from a reference pathway through KEGG orthologs, so not all of it need apply to this organism.
Class: Metabolism > Amino acid metabolism

Reactions
- 3-Methyl-2-oxobutanoic acid => L-Valine. L-Valine + 2-Oxoglutarate <=> 3-Methyl-2-oxobutanoic acid + L-Glutamate (R01214, EC 2.6.1.42). Catalysed by branched-chain amino acid aminotransferase: ilvE (CPR_1501).
- (S)-3-Methyl-2-oxopentanoic acid => L-Isoleucine. L-Isoleucine + 2-Oxoglutarate <=> (S)-3-Methyl-2-oxopentanoic acid + L-Glutamate (R02199, EC 2.6.1.42). Catalysed by branched-chain amino acid aminotransferase: ilvE.
- L-Threonine => 2-Oxobutanoate. L-Threonine <=> 2-Oxobutanoate + Ammonia (R00996, EC 4.3.1.19). Catalysed by threonine dehydratase: tdcB (CPR_1181).
- L-Leucine <=> 4-Methyl-2-oxopentanoate. L-Leucine + 2-Oxoglutarate <=> 4-Methyl-2-oxopentanoate + L-Glutamate (R01090, EC 2.6.1.42). Catalysed by branched-chain amino acid aminotransferase: ilvE.
